Glycine, serine and threonine metabolism in Streptococcus uberis
Subsystem of 1349.244 (emmamglass/Bacterial_Pathogens_GENRE_Database), a genome-scale metabolic model of Streptococcus uberis. It holds 13 reactions and 18 genes.
The model file names no subsystems; reactions are grouped by the subsystem or pathway that their identifiers have in BiGG, VMH, KEGG or MetaCyc, so a group may be only a fragment of its pathway.
Identifiers like sub:SUB0810 are KEGG genes, often of other species, which seem to stand in for this genome's matching genes.

1. Homoserine Dehydrogenase (rxn27933_c), EC 1.1.1.3
   L-Homoserine + NAD <=> L-Aspartate4-semialdehyde + NADH + H+  (cytosol)
   Genes: sub:SUB0810

2. Homoserine Dehydrogenase (rxn27932_c), EC 1.1.1.3
   NADP + L-Homoserine <=> NADPH + H+ + L-Aspartate4-semialdehyde  (cytosol)
   Genes: sub:SUB0810

3. Aspartate-Semialdehyde Dehydrogenase (rxn33374_c), EC 1.2.1.11
   4-Phospho-L-aspartate + NADPH + H+ <=> NADP + Phosphate + L-Aspartate4-semialdehyde  (cytosol)
   Genes: sub:SUB0939 or kci:CKCE_0405

4. 3Php Transaminase (rxn20630_c), EC 2.6.1.52
   phosphoserine + 2-Oxoglutarate <=> 3-Phosphonooxypyruvate + L-Glutamate  (cytosol)
   Genes: sub:SUB0445

5. Phosphoglycerate Dehydrogenase (rxn31801_c), EC 1.1.1.95
   NAD + 3-Phosphoglycerate <=> NADH + H+ + 3-Phosphonooxypyruvate  (cytosol)
   Genes: sub:SUB0447

6. dihydrolipoylprotein:NAD+ oxidoreductase (rxn30386_c), EC 1.8.1.4
   Dihydrolipolprotein + NAD <=> Lipoylprotein + NADH + H+  (cytosol)
   Genes: sub:SUB1100

7. L-O-Phosphoserine phosphohydrolase (rxn30983_c), EC 3.1.3.3
   H2O + phosphoserine => Phosphate + L-Serine  (cytosol)
   Genes: obj:EIO64_02585 or apo:Arcpr_1465 or sub:SUB0651 or tit:Thit_1141

8. L-Serine Ammonia-Lyase (rxn32961_c), EC 4.2.1.13, 4.3.1.17, 4.3.1.19
   L-Serine => NH3 + Pyruvate  (cytosol)
   Genes: sub:SUB1848 or sub:SUB1849

9. 5,10-Methylenetetrahydrofolate:glycine hydroxymethyltransferase (rxn38130_c), EC 2.1.2.1
   L-Serine + Tetrahydrofolate <=> H2O + Glycine + 5-10-Methylenetetrahydrofolate  (cytosol)
   Genes: rto:RTO_23720 or sub:SUB0874

10. Aspartate Kinase (rxn27724_c), EC 2.7.2.4
   ATP + L-Aspartate <=> ADP + 4-Phospho-L-aspartate  (cytosol)
   Genes: sub:SUB0316

11. R09800 (rxn16641_c), EC 3.5.4.44
   Ectoine + H2O <=> (2S)-2-acetamido-4-aminobutanoate  (cytosol)
   Genes: gtn:GTNG_2272

12. ATP:L-homoserine O-phosphotransferase (rxn38153_c), EC 2.7.1.39
   ATP + L-Homoserine => ADP + H+ + O-Phospho-L-homoserine  (cytosol)
   Genes: sub:SUB0811

13. O-Phospho-L-homoserine phospho-lyase (adding water) (rxn31088_c), EC 4.2.3.1, 4.2.99.2
   O-Phospho-L-homoserine + H2O => L-Threonine + Phosphate  (cytosol)
   Genes: sub:SUB0065

Genes: sub:SUB0810, sub:SUB0065, sub:SUB1848, sub:SUB1849, sub:SUB0445, sub:SUB0939, kci:CKCE_0405, rto:RTO_23720, sub:SUB0874, sub:SUB1100, obj:EIO64_02585, apo:Arcpr_1465, sub:SUB0651, tit:Thit_1141, sub:SUB0316, gtn:GTNG_2272, sub:SUB0447, sub:SUB0811